Glycine, serine, alanine, and threonine metabolism in Parageobacillus toebii
Subsystem of Parageobacillus_toebii_MAG_02_testmultiplegenomes (TheMEMOLab/SalmonMicrobialGenomeAtlas_SMGA), a genome-scale metabolic model of Parageobacillus toebii. It holds 17 reactions and 25 genes.

1. aspartate kinase, irreversible (ASPKi)
   L-aspartate + ATP => 4-Phospho-L-aspartate + ADP  (cytosol)
   Genes: Parageobacillus_toebii_MAG_02__testmultiplegenomes.RAST.CDS.1817 or Parageobacillus_toebii_MAG_02__testmultiplegenomes.RAST.CDS.2855 or Parageobacillus_toebii_MAG_02__testmultiplegenomes.RAST.CDS.2594

2. aspartate-semialdehyde dehydrogenase (ASAD), EC 1.2.1.11
   L-Aspartate 4-semialdehyde + NADP+ + phosphate <=> 4-Phospho-L-aspartate + H+ + NADPH  (cytosol)
   Genes: Parageobacillus_toebii_MAG_02__testmultiplegenomes.RAST.CDS.2856

3. choline dehydrogenase (CHOLD), EC 1.1.1, 1.1.1.1
   Choline + NAD+ => betaine aldehyde + H+ + NADH  (cytosol)
   Genes: Parageobacillus_toebii_MAG_02__testmultiplegenomes.RAST.CDS.109 or Parageobacillus_toebii_MAG_02__testmultiplegenomes.RAST.CDS.1099 or Parageobacillus_toebii_MAG_02__testmultiplegenomes.RAST.CDS.206

4. Glycine Hydroxymethyltransferase, Reversible (GHMT2r), EC 2.1.2.1
   L-serine + 5,6,7,8-Tetrahydrofolate <=> Glycine + H2O + 5,10-Methylenetetrahydrofolate  (cytosol)
   Genes: Parageobacillus_toebii_MAG_02__testmultiplegenomes.RAST.CDS.3209

5. glycine-cleavage complex (GCCa), EC 1.4.4.2
   Glycine + H+ + Lipoylprotein => S-Aminomethyldihydrolipoylprotein + CO2  (cytosol)
   Genes: Parageobacillus_toebii_MAG_02__testmultiplegenomes.RAST.CDS.75 or (Parageobacillus_toebii_MAG_02__testmultiplegenomes.RAST.CDS.76 or Parageobacillus_toebii_MAG_02__testmultiplegenomes.RAST.CDS.1158)

6. glycine cleavage complex (GCCb), EC 2.1.2.10
   S-Aminomethyldihydrolipoylprotein + 5,6,7,8-Tetrahydrofolate => Dihydrolipolprotein + 5,10-Methylenetetrahydrofolate + Ammonium  (cytosol)
   Genes: Parageobacillus_toebii_MAG_02__testmultiplegenomes.RAST.CDS.944 and Parageobacillus_toebii_MAG_02__testmultiplegenomes.RAST.CDS.1157

7. glycerate dehydrogenase (GLYD)
   H+ + 3-hydroxypyruvate + NADH <=> D-glycerate + NAD+  (cytosol)
   Genes: Parageobacillus_toebii_MAG_02__testmultiplegenomes.RAST.CDS.3105

8. Glycerate dehydrogenase (NADP) (GLYDy)
   H+ + 3-hydroxypyruvate + NADPH <=> D-glycerate + NADP+  (cytosol)
   Genes: Parageobacillus_toebii_MAG_02__testmultiplegenomes.RAST.CDS.3105

9. homoserine dehydrogenase (NADH) (HSDx)
   L-homoserine + NAD+ <=> L-Aspartate 4-semialdehyde + H+ + NADH  (cytosol)
   Genes: Parageobacillus_toebii_MAG_02__testmultiplegenomes.RAST.CDS.3104

10. homoserine dehydrogenase (NADPH) (HSDy), EC 1.1.1.3
   L-homoserine + NADP+ <=> L-Aspartate 4-semialdehyde + H+ + NADPH  (cytosol)
   Genes: Parageobacillus_toebii_MAG_02__testmultiplegenomes.RAST.CDS.3104

11. homoserine kinase (HSK), EC 2.7.1.39
   ATP + L-homoserine => ADP + H+ + O-phosphonato-L-homoserine(2-)  (cytosol)
   Genes: Parageobacillus_toebii_MAG_02__testmultiplegenomes.RAST.CDS.3102

12. Threonine Synthase (THRS), EC 4.2.3.1
   H2O + O-phosphonato-L-homoserine(2-) => phosphate + L-threonine  (cytosol)
   Genes: Parageobacillus_toebii_MAG_02__testmultiplegenomes.RAST.CDS.3103

13. Threonine aldolase (THRAi)
   L-threonine => Acetaldehyde + Glycine  (cytosol)
   Genes: Parageobacillus_toebii_MAG_02__testmultiplegenomes.RAST.CDS.34

14. L-Threonine Deaminase (THRD_L), EC 4.3.1.19
   L-threonine => 2-Oxobutanoate + Ammonium  (cytosol)
   Genes: (Parageobacillus_toebii_MAG_02__testmultiplegenomes.RAST.CDS.1644 or Parageobacillus_toebii_MAG_02__testmultiplegenomes.RAST.CDS.1643) or Parageobacillus_toebii_MAG_02__testmultiplegenomes.RAST.CDS.897

15. 3-Phospho-D-glycerateNAD+ 2-oxidoreductase (PGCDr)
   3-Phospho-D-glycerate + NAD+ <=> 3-phosphonatooxypyruvate(3-) + H+ + NADH  (cytosol)
   Genes: Parageobacillus_toebii_MAG_02__testmultiplegenomes.RAST.CDS.1835 or Parageobacillus_toebii_MAG_02__testmultiplegenomes.RAST.CDS.435

16. Phosphoserine Transaminase (PSERT), EC 2.6.1.52
   3-phosphonatooxypyruvate(3-) + L-glutamate => 2-Oxoglutarate + O-Phospho-L-serine  (cytosol)
   Genes: Parageobacillus_toebii_MAG_02__testmultiplegenomes.RAST.CDS.1126 or Parageobacillus_toebii_MAG_02__testmultiplegenomes.RAST.CDS.846

17. L-allo-Threonine Aldolase (THRA2i)
   L-Allo-threonine => Acetaldehyde + Glycine  (cytosol)
   Genes: Parageobacillus_toebii_MAG_02__testmultiplegenomes.RAST.CDS.34

Genes: Parageobacillus_toebii_MAG_02__testmultiplegenomes.RAST.CDS.2856, Parageobacillus_toebii_MAG_02__testmultiplegenomes.RAST.CDS.1817, Parageobacillus_toebii_MAG_02__testmultiplegenomes.RAST.CDS.2855, Parageobacillus_toebii_MAG_02__testmultiplegenomes.RAST.CDS.2594, Parageobacillus_toebii_MAG_02__testmultiplegenomes.RAST.CDS.109, Parageobacillus_toebii_MAG_02__testmultiplegenomes.RAST.CDS.1099, Parageobacillus_toebii_MAG_02__testmultiplegenomes.RAST.CDS.206, Parageobacillus_toebii_MAG_02__testmultiplegenomes.RAST.CDS.75, Parageobacillus_toebii_MAG_02__testmultiplegenomes.RAST.CDS.76, Parageobacillus_toebii_MAG_02__testmultiplegenomes.RAST.CDS.1158, Parageobacillus_toebii_MAG_02__testmultiplegenomes.RAST.CDS.944, Parageobacillus_toebii_MAG_02__testmultiplegenomes.RAST.CDS.1157, Parageobacillus_toebii_MAG_02__testmultiplegenomes.RAST.CDS.3209, Parageobacillus_toebii_MAG_02__testmultiplegenomes.RAST.CDS.3105, Parageobacillus_toebii_MAG_02__testmultiplegenomes.RAST.CDS.3104, Parageobacillus_toebii_MAG_02__testmultiplegenomes.RAST.CDS.3102, Parageobacillus_toebii_MAG_02__testmultiplegenomes.RAST.CDS.1835, Parageobacillus_toebii_MAG_02__testmultiplegenomes.RAST.CDS.435, Parageobacillus_toebii_MAG_02__testmultiplegenomes.RAST.CDS.1126, Parageobacillus_toebii_MAG_02__testmultiplegenomes.RAST.CDS.846, Parageobacillus_toebii_MAG_02__testmultiplegenomes.RAST.CDS.34, Parageobacillus_toebii_MAG_02__testmultiplegenomes.RAST.CDS.1644, Parageobacillus_toebii_MAG_02__testmultiplegenomes.RAST.CDS.1643, Parageobacillus_toebii_MAG_02__testmultiplegenomes.RAST.CDS.897, Parageobacillus_toebii_MAG_02__testmultiplegenomes.RAST.CDS.3103